Glutathione metabolism in Streptococcus agalactiae BSU247
Subsystem of AGORA2 Streptococcus agalactiae BSU247, a genome-scale metabolic model of Streptococcus agalactiae BSU247, version 2.01. It holds 5 reactions and 7 genes.

reaction | equation | compartment | EC | gene rule | PMID
AMPTASECG: Alanyl Aminopeptidase (Cys-Gly) | L-cysteinylglycine + H2O -> L-cysteine + Glycine | cytosol | 3.4.11.1, 3.4.11.2, 3.4.11.23, 3.4.13.-, 3.4.13.18 | (WP_000631564.1 or SAG0099_RS112735) or SAG0099_RS115435 or SAG0099_RS118310 | -
GLUCYS: Gamma-Glutamylcysteine Synthetase | ATP + L-cysteine + L-glutamate -> ADP + gamma-L-Glutamyl-L-cysteine + H+ + phosphate | cytosol | 6.3.2.2 | SAG0099_RS115950 | -
GTHS: Glutathione Synthetase | ATP + gamma-L-Glutamyl-L-cysteine + Glycine -> ADP + Reduced glutathione + H+ + phosphate | cytosol | 6.3.2.3 | SAG0099_RS115950 | -
GTHRD: glutathione disulfide reductase | 2 Reduced glutathione + NADP+ <-> Oxidized glutathione + H+ + NADPH | cytosol | 1.8.1.7 | SAG0099_RS118760 | -
TPTHOR: trypanothione:hydroperoxide oxidoreductase | N1,N8-Bis(glutathionyl)spermidine + Hydroperoxide <-> H2O + ROH + Trypanothione disulfide | cytosol | - | ahpC [WP_000060538.1] | -

Genes: WP_000631564.1, SAG0099_RS112735, SAG0099_RS115435, SAG0099_RS118310, SAG0099_RS115950, SAG0099_RS118760, ahpC